A KEGG organism pathway
Organism: Campylobacter fetus subsp. testudinum 03-427 (Prokaryotes > Bacteria > Campylobacterota > Campylobacter)
Derived from the reference map by orthology, which does not show that the pathway is active here.

Reactions
* 5-Oxopentanoate <=> Glutarate. 5-Oxopentanoate + NAD+ + H2O <=> Glutarate + NADH + H+ (R02401, EC 1.2.1.20). Catalysed by succinate-semialdehyde dehydrogenase / glutarate-semialdehyde dehydrogenase: gabD (CFT03427_0910).
* D-Lysine <=> 6-Amino-2-oxohexanoate. D-Lysine + 2-Oxo acid <=> 6-Amino-2-oxohexanoate + D-Amino acid (R02851, EC 2.6.1.21). Catalysed by D-alanine transaminase: CFT03427_0568.

Name of this pathway: Lysine degradation - Campylobacter fetus subsp. testudinum 03-427
KEGG pathway camp00310
Class: Metabolism > Amino acid metabolism
